A KEGG organism pathway
Organism: Aeromicrobium senzhongii (Prokaryotes > Bacteria > Actinomycetota > Aeromicrobium)
The steps and any description are KEGG's general ones. This genome's genes are matched to them by orthology.

Reaction sequence 1:
1) Pyruvate => (S)-2-Acetolactate. (S)-2-Acetolactate + CO2 <=> 2 Pyruvate (R00226, EC 2.2.1.6). Catalysed by acetolactate synthase I/II/III large subunit: H9L21_09970; acetolactate synthase I/III small subunit: ilvN (H9L21_09965).
2) (S)-2-Acetolactate <=> 3-Hydroxy-3-methyl-2-oxobutanoic acid (R05071, EC 1.1.1.86). Catalysed by ketol-acid reductoisomerase: ilvC (H9L21_09960).
3) 3-Hydroxy-3-methyl-2-oxobutanoic acid => (R)-2,3-Dihydroxy-3-methylbutanoate. (R)-2,3-Dihydroxy-3-methylbutanoate + NADP+ <=> 3-Hydroxy-3-methyl-2-oxobutanoic acid + NADPH + H+ (R04440, EC 1.1.1.86). Catalysed by ketol-acid reductoisomerase: ilvC.
* Alternative to steps 2-3: (S)-2-Acetolactate => (R)-2,3-Dihydroxy-3-methylbutanoate. (R)-2,3-Dihydroxy-3-methylbutanoate + NADP+ <=> (S)-2-Acetolactate + NADPH + H+ (R04439, EC 1.1.1.86). Catalysed by ketol-acid reductoisomerase: ilvC.
4) (R)-2,3-Dihydroxy-3-methylbutanoate => 3-Methyl-2-oxobutanoic acid. (R)-2,3-Dihydroxy-3-methylbutanoate <=> 3-Methyl-2-oxobutanoic acid + H2O (R04441, EC 4.2.1.9). Catalysed by dihydroxy-acid dehydratase: ilvD (H9L21_09990).
5) 3-Methyl-2-oxobutanoic acid <=> L-Valine. L-Valine + 2-Oxoglutarate <=> 3-Methyl-2-oxobutanoic acid + L-Glutamate (R01214, EC 2.6.1.42). Catalysed by branched-chain amino acid aminotransferase: H9L21_06585, H9L21_09920.
6) New starting compound: 2-Oxobutanoate => (S)-2-Aceto-2-hydroxybutanoate. Pyruvate + 2-Oxobutanoate <=> (S)-2-Aceto-2-hydroxybutanoate + CO2 (R08648, EC 2.2.1.6). Catalysed by acetolactate synthase I/II/III large subunit: H9L21_09970; acetolactate synthase I/III small subunit: ilvN.
7) (S)-2-Aceto-2-hydroxybutanoate <=> (R)-3-Hydroxy-3-methyl-2-oxopentanoate (R05069, EC 1.1.1.86). Catalysed by ketol-acid reductoisomerase: ilvC.
8) (R)-3-Hydroxy-3-methyl-2-oxopentanoate => (R)-2,3-Dihydroxy-3-methylpentanoate. (R)-2,3-Dihydroxy-3-methylpentanoate + NADP+ <=> (R)-3-Hydroxy-3-methyl-2-oxopentanoate + NADPH + H+ (R05068, EC 1.1.1.86). Catalysed by ketol-acid reductoisomerase: ilvC.
9) (R)-2,3-Dihydroxy-3-methylpentanoate => (S)-3-Methyl-2-oxopentanoic acid. (R)-2,3-Dihydroxy-3-methylpentanoate <=> (S)-3-Methyl-2-oxopentanoic acid + H2O (R05070, EC 4.2.1.9). Catalysed by dihydroxy-acid dehydratase: ilvD.
10) (S)-3-Methyl-2-oxopentanoic acid <=> L-Isoleucine. L-Isoleucine + 2-Oxoglutarate <=> (S)-3-Methyl-2-oxopentanoic acid + L-Glutamate (R02199, EC 2.6.1.42). Catalysed by branched-chain amino acid aminotransferase: H9L21_06585, H9L21_09920.

Reaction sequence 2:
1) L-Aspartate => 4-Phospho-L-aspartate. ATP + L-Aspartate <=> ADP + 4-Phospho-L-aspartate (R00480, EC 2.7.2.4). Catalysed by aspartate kinase: H9L21_00565.
2) 4-Phospho-L-aspartate => L-Aspartate 4-semialdehyde. L-Aspartate 4-semialdehyde + Orthophosphate + NADP+ <=> 4-Phospho-L-aspartate + NADPH + H+ (R02291, EC 1.2.1.11). Catalysed by aspartate-semialdehyde dehydrogenase: H9L21_00560.
3) L-Aspartate 4-semialdehyde => (2S,4S)-4-Hydroxy-2,3,4,5-tetrahydrodipicolinate. L-Aspartate 4-semialdehyde + Pyruvate <=> (2S,4S)-4-Hydroxy-2,3,4,5-tetrahydrodipicolinate + H2O (R10147, EC 4.3.3.7). Catalysed by 4-hydroxy-tetrahydrodipicolinate synthase: dapA (H9L21_09295).
4) (2S,4S)-4-Hydroxy-2,3,4,5-tetrahydrodipicolinate => 2,3,4,5-Tetrahydrodipicolinate. 2,3,4,5-Tetrahydrodipicolinate + NAD+ + H2O <=> (2S,4S)-4-Hydroxy-2,3,4,5-tetrahydrodipicolinate + NADH + H+ (R04198, EC 1.17.1.8). Catalysed by 4-hydroxy-tetrahydrodipicolinate reductase: H9L21_09355. Alternatively: 2,3,4,5-Tetrahydrodipicolinate + NADP+ + H2O <=> (2S,4S)-4-Hydroxy-2,3,4,5-tetrahydrodipicolinate + NADPH + H+ (R04199, EC 1.17.1.8). Catalysed by 4-hydroxy-tetrahydrodipicolinate reductase: H9L21_09355.
5) 2,3,4,5-Tetrahydrodipicolinate => N-Succinyl-2-L-amino-6-oxoheptanedioate. Succinyl-CoA + 2,3,4,5-Tetrahydrodipicolinate + H2O <=> CoA + N-Succinyl-2-L-amino-6-oxoheptanedioate (R04365, EC 2.3.1.117). Catalysed by 2,3,4,5-tetrahydropyridine-2,6-dicarboxylate N-succinyltransferase: dapD (H9L21_04065).
6) N-Succinyl-2-L-amino-6-oxoheptanedioate => N-Succinyl-LL-2,6-diaminoheptanedioate. N-Succinyl-LL-2,6-diaminoheptanedioate + 2-Oxoglutarate <=> N-Succinyl-2-L-amino-6-oxoheptanedioate + L-Glutamate (R04475, EC 2.6.1.17). Catalysed by acetylornithine/N-succinyldiaminopimelate aminotransferase: H9L21_09885; N-succinyldiaminopimelate aminotransferase: H9L21_01090.
7) N-Succinyl-LL-2,6-diaminoheptanedioate => LL-2,6-Diaminoheptanedioate. N-Succinyl-LL-2,6-diaminoheptanedioate + H2O <=> Succinate + LL-2,6-Diaminoheptanedioate (R02734, EC 3.5.1.18). Catalysed by succinyl-diaminopimelate desuccinylase: H9L21_11870.
8) LL-2,6-Diaminoheptanedioate <=> meso-2,6-Diaminoheptanedioate (R02735, EC 5.1.1.7). Catalysed by diaminopimelate epimerase: H9L21_06240.
9) meso-2,6-Diaminoheptanedioate => L-Lysine. meso-2,6-Diaminoheptanedioate <=> L-Lysine + CO2 (R00451, EC 4.1.1.20). Catalysed by diaminopimelate decarboxylase: lysA (H9L21_10530).

Reaction sequence 3 (genes listed for only part of it):
1) L-Aspartate => 4-Phospho-L-aspartate. Reaction R00480 (H9L21_00565), as in step 1 of reaction sequence 2.
2) 4-Phospho-L-aspartate => L-Aspartate 4-semialdehyde. Reaction R02291 (H9L21_00560), as in step 2 of reaction sequence 2.
3) L-Aspartate 4-semialdehyde => L-Homoserine. L-Homoserine + NAD+ <=> L-Aspartate 4-semialdehyde + NADH + H+ (R01773, EC 1.1.1.3). Catalysed by homoserine dehydrogenase: H9L21_10515. Alternatively: L-Homoserine + NADP+ <=> L-Aspartate 4-semialdehyde + NADPH + H+ (R01775, EC 1.1.1.3). Catalysed by homoserine dehydrogenase: H9L21_10515.
4) L-Homoserine => O-Succinyl-L-homoserine. Succinyl-CoA + L-Homoserine <=> CoA + O-Succinyl-L-homoserine (R01777, EC 2.3.1.46). Catalysed by homoserine O-acetyltransferase/O-succinyltransferase: H9L21_01680, H9L21_14450.
5) O-Succinyl-L-homoserine => L-Cystathionine. O-Succinyl-L-homoserine + L-Cysteine <=> L-Cystathionine + Succinate (R03260, EC 2.5.1.48). Catalysed by cystathionine gamma-synthase: H9L21_05235, H9L21_06445.
6) From the product of step 3: L-Homoserine => O-Phospho-L-homoserine. ATP + L-Homoserine <=> ADP + O-Phospho-L-homoserine (R01771, EC 2.7.1.39). Catalysed by homoserine kinase: H9L21_10505.
7) O-Phospho-L-homoserine => L-Cystathionine. Reaction R13363. No gene is listed for this step.
8) L-Cystathionine => L-Homocysteine. L-Cystathionine + H2O <=> L-Homocysteine + Ammonia + Pyruvate (R01286, EC 4.4.1.13). Catalysed by cysteine-S-conjugate beta-lyase: H9L21_14940.
9) L-Homocysteine => L-Methionine. 5-Methyltetrahydrofolate + L-Homocysteine <=> Tetrahydrofolate + L-Methionine (R00946, EC 2.1.1.13). Catalysed by 5-methyltetrahydrofolate--homocysteine methyltransferase: metH (H9L21_08230).

Reaction sequence 4:
1) 5-Phospho-alpha-D-ribose 1-diphosphate => 1-(5-Phospho-D-ribosyl)-ATP. 1-(5-Phospho-D-ribosyl)-ATP + Diphosphate <=> ATP + 5-Phospho-alpha-D-ribose 1-diphosphate (R01071, EC 2.4.2.17). Catalysed by ATP phosphoribosyltransferase: H9L21_07155.
2) 1-(5-Phospho-D-ribosyl)-ATP => Phosphoribosyl-AMP. 1-(5-Phospho-D-ribosyl)-ATP + H2O <=> Phosphoribosyl-AMP + Diphosphate (R04035, EC 3.6.1.31). Catalysed by phosphoribosyl-ATP pyrophosphohydrolase: H9L21_07150.
3) Phosphoribosyl-AMP => 5-(5-Phospho-D-ribosylaminoformimino)-1-(5-phosphoribosyl)-imidazole-4-carboxamide. Phosphoribosyl-AMP + H2O <=> 5-(5-Phospho-D-ribosylaminoformimino)-1-(5-phosphoribosyl)-imidazole-4-carboxamide (R04037, EC 3.5.4.19). Catalysed by phosphoribosyl-AMP cyclohydrolase: hisI (H9L21_06185).
4) 5-(5-Phospho-D-ribosylaminoformimino)-1-(5-phosphoribosyl)-imidazole-4-carboxamide <=> N-(5'-Phospho-D-1'-ribulosylformimino)-5-amino-1-(5''-phospho-D-ribosyl)-4-imidazolecarboxamide (R04640, EC 5.3.1.16). Catalysed by phosphoribosyl isomerase A: priA (H9L21_06155).
5) N-(5'-Phospho-D-1'-ribulosylformimino)-5-amino-1-(5''-phospho-D-ribosyl)-4-imidazolecarboxamide => D-erythro-1-(Imidazol-4-yl)glycerol 3-phosphate. N-(5'-Phospho-D-1'-ribulosylformimino)-5-amino-1-(5''-phospho-D-ribosyl)-4-imidazolecarboxamide + L-Glutamine <=> D-erythro-1-(Imidazol-4-yl)glycerol 3-phosphate + 1-(5'-Phosphoribosyl)-5-amino-4-imidazolecarboxamide + L-Glutamate (R04558, EC 4.3.2.10). Catalysed by imidazole glycerol-phosphate synthase subunit HisF: hisF (H9L21_06170); imidazole glycerol-phosphate synthase subunit HisH: hisH (H9L21_06145).
6) D-erythro-1-(Imidazol-4-yl)glycerol 3-phosphate => 3-(Imidazol-4-yl)-2-oxopropyl phosphate. D-erythro-1-(Imidazol-4-yl)glycerol 3-phosphate <=> 3-(Imidazol-4-yl)-2-oxopropyl phosphate + H2O (R03457, EC 4.2.1.19). Catalysed by imidazoleglycerol-phosphate dehydratase: hisB (H9L21_06140).
7) 3-(Imidazol-4-yl)-2-oxopropyl phosphate => L-Histidinol phosphate. L-Histidinol phosphate + 2-Oxoglutarate <=> 3-(Imidazol-4-yl)-2-oxopropyl phosphate + L-Glutamate (R03243, EC 2.6.1.9). Catalysed by histidinol-phosphate aminotransferase: H9L21_06135, H9L21_14250.
8) L-Histidinol phosphate => L-Histidinol. L-Histidinol phosphate + H2O <=> L-Histidinol + Orthophosphate (R03013, EC 3.1.3.15). Catalysed by histidinol-phosphatase: hisN (H9L21_10695).
9) L-Histidinol => L-Histidinal. L-Histidinol + NAD+ <=> L-Histidinal + NADH + H+ (R03012, EC 1.1.1.23). Catalysed by histidinol dehydrogenase: hisD (H9L21_06130).
10) L-Histidinal => L-Histidine. L-Histidinal + H2O + NAD+ <=> L-Histidine + NADH + H+ (R01163, EC 1.1.1.23). Catalysed by histidinol dehydrogenase: hisD.

Reaction sequence 5:
1) Glycerone phosphate <=> D-Glyceraldehyde 3-phosphate. D-Glyceraldehyde 3-phosphate <=> Glycerone phosphate (R01015, EC 5.3.1.1). Catalysed by triosephosphate isomerase (TIM): H9L21_08640.
2) D-Glyceraldehyde 3-phosphate <=> 3-Phospho-D-glyceroyl phosphate. D-Glyceraldehyde 3-phosphate + Orthophosphate + NAD+ <=> 3-Phospho-D-glyceroyl phosphate + NADH + H+ (R01061, EC 1.2.1.12). Catalysed by glyceraldehyde 3-phosphate dehydrogenase (phosphorylating): gap (H9L21_08650).
3) 3-Phospho-D-glyceroyl phosphate <=> 3-Phospho-D-glycerate. ATP + 3-Phospho-D-glycerate <=> ADP + 3-Phospho-D-glyceroyl phosphate (R01512, EC 2.7.2.3). Catalysed by phosphoglycerate kinase: H9L21_08645.
4) 3-Phospho-D-glycerate <=> 2-Phospho-D-glycerate. 2-Phospho-D-glycerate <=> 3-Phospho-D-glycerate (R01518, EC 5.4.2.11). Catalysed by 2,3-bisphosphoglycerate-dependent phosphoglycerate mutase: H9L21_13355.
5) 2-Phospho-D-glycerate <=> Phosphoenolpyruvate. 2-Phospho-D-glycerate <=> Phosphoenolpyruvate + H2O (R00658, EC 4.2.1.11). Catalysed by enolase 1/2/3: eno (H9L21_03370).
6) Phosphoenolpyruvate => Pyruvate. ATP + Pyruvate <=> ADP + Phosphoenolpyruvate (R00200, EC 2.7.1.40). Catalysed by pyruvate kinase: pyk (H9L21_09180).

Reaction sequence 6:
1) L-Glutamate => N-Acetyl-L-glutamate. Acetyl-CoA + L-Glutamate <=> CoA + N-Acetyl-L-glutamate (R00259, EC 2.3.1.1). Catalysed by glutamate N-acetyltransferase / amino-acid N-acetyltransferase: argJ (H9L21_09895); N-acetylglutamate synthase: H9L21_04015.
2) N-Acetyl-L-glutamate => N-Acetyl-L-glutamate 5-phosphate. ATP + N-Acetyl-L-glutamate <=> ADP + N-Acetyl-L-glutamate 5-phosphate (R02649, EC 2.7.2.8). Catalysed by acetylglutamate kinase: argB (H9L21_09890).
3) N-Acetyl-L-glutamate 5-phosphate => N-Acetyl-L-glutamate 5-semialdehyde. N-Acetyl-L-glutamate 5-semialdehyde + Orthophosphate + NADP+ <=> N-Acetyl-L-glutamate 5-phosphate + NADPH + H+ (R03443, EC 1.2.1.38). Catalysed by N-acetyl-gamma-glutamyl-phosphate reductase: H9L21_09900.
4) N-Acetyl-L-glutamate 5-semialdehyde => N-Acetylornithine. N-Acetylornithine + 2-Oxoglutarate <=> N-Acetyl-L-glutamate 5-semialdehyde + L-Glutamate (R02283, EC 2.6.1.11). Catalysed by acetylornithine/N-succinyldiaminopimelate aminotransferase: H9L21_09885.
5) N-Acetylornithine => L-Ornithine. N-Acetylornithine + L-Glutamate <=> L-Ornithine + N-Acetyl-L-glutamate (R02282, EC 2.3.1.35). Catalysed by glutamate N-acetyltransferase / amino-acid N-acetyltransferase: argJ.

Reaction sequence 7:
1) D-Fructose 6-phosphate + D-Glyceraldehyde 3-phosphate <=> D-Erythrose 4-phosphate + D-Xylulose 5-phosphate (R01067, EC 2.2.1.1). Catalysed by transketolase: H9L21_08600, tkt (H9L21_12645).
2) D-Erythrose 4-phosphate + D-Fructose 6-phosphate <=> Sedoheptulose 7-phosphate + D-Glyceraldehyde 3-phosphate. Sedoheptulose 7-phosphate + D-Glyceraldehyde 3-phosphate <=> D-Erythrose 4-phosphate + D-Fructose 6-phosphate (R08575, EC 2.2.1.2). Catalysed by transaldolase: tal (H9L21_08605).
3) Sedoheptulose 7-phosphate + D-Glyceraldehyde 3-phosphate <=> D-Ribose 5-phosphate + D-Xylulose 5-phosphate (R01641, EC 2.2.1.1). Catalysed by transketolase: H9L21_08600, tkt.
4) D-Xylulose 5-phosphate <=> D-Ribulose 5-phosphate. D-Ribulose 5-phosphate <=> D-Xylulose 5-phosphate (R01529, EC 5.1.3.1). Catalysed by ribulose-phosphate 3-epimerase: rpe (H9L21_07125).
5) D-Ribulose 5-phosphate <=> D-Ribose 5-phosphate. D-Ribose 5-phosphate <=> D-Ribulose 5-phosphate (R01056, EC 5.3.1.6). Catalysed by ribose 5-phosphate isomerase B: H9L21_03570.

Reaction sequence 8:
1) 3-Phospho-D-glycerate <=> 3-Phosphonooxypyruvate. 3-Phospho-D-glycerate + NAD+ <=> 3-Phosphonooxypyruvate + NADH + H+ (R01513, EC 1.1.1.95). Catalysed by D-3-phosphoglycerate dehydrogenase / 2-oxoglutarate reductase: H9L21_00055, serA (H9L21_14875).
2) 3-Phosphonooxypyruvate <=> O-Phospho-L-serine. O-Phospho-L-serine + 2-Oxoglutarate <=> 3-Phosphonooxypyruvate + L-Glutamate (R04173, EC 2.6.1.52). Catalysed by phosphoserine aminotransferase: H9L21_13075.
3) O-Phospho-L-serine => L-Serine. O-Phospho-L-serine + H2O <=> L-Serine + Orthophosphate (R00582, EC 3.1.3.3). Catalysed by phosphoserine phosphatase: serB (H9L21_08475).

Reaction sequence 9:
1) Oxaloacetate + Acetyl-CoA => Citrate. Citrate + CoA <=> Acetyl-CoA + H2O + Oxaloacetate (R00351, EC 2.3.3.1). Catalysed by citrate synthase: H9L21_02920, H9L21_13030.
2) Citrate => Isocitrate. Citrate <=> cis-Aconitate + H2O (R01325, EC 4.2.1.3). Catalysed by aconitate hydratase: acnA (H9L21_08755). Then: Isocitrate <=> cis-Aconitate + H2O (R01900, EC 4.2.1.3). Catalysed by aconitate hydratase: acnA. Alternatively: Citrate <=> Isocitrate (R01324, EC 4.2.1.3). Catalysed by aconitate hydratase: acnA.
3) Isocitrate => 2-Oxoglutarate. Isocitrate + NADP+ <=> Oxalosuccinate + NADPH + H+ (R01899, EC 1.1.1.42). Catalysed by isocitrate dehydrogenase: H9L21_12805. Then: Oxalosuccinate <=> 2-Oxoglutarate + CO2 (R00268, EC 1.1.1.42). Catalysed by isocitrate dehydrogenase: H9L21_12805. Alternatively: Isocitrate + NADP+ <=> 2-Oxoglutarate + CO2 + NADPH + H+ (R00267, EC 1.1.1.42). Catalysed by isocitrate dehydrogenase: H9L21_12805.

Reaction sequence 10:
1) L-Glutamate => L-Glutamyl 5-phosphate. ATP + L-Glutamate <=> ADP + L-Glutamyl 5-phosphate (R00239, EC 2.7.2.11). Catalysed by glutamate 5-kinase: H9L21_04480.
2) L-Glutamyl 5-phosphate => L-Glutamate 5-semialdehyde. L-Glutamate 5-semialdehyde + Orthophosphate + NADP+ <=> L-Glutamyl 5-phosphate + NADPH + H+ (R03313, EC 1.2.1.41). Catalysed by glutamate-5-semialdehyde dehydrogenase: H9L21_04495.
3) L-Glutamate 5-semialdehyde => (S)-1-Pyrroline-5-carboxylate. L-Glutamate 5-semialdehyde <=> (S)-1-Pyrroline-5-carboxylate + H2O (R03314). Non-enzymatic.
4) (S)-1-Pyrroline-5-carboxylate => L-Proline. L-Proline + NADP+ <=> (S)-1-Pyrroline-5-carboxylate + NADPH + H+ (R01251, EC 1.5.1.2). Catalysed by pyrroline-5-carboxylate reductase: H9L21_01850.

Reaction sequence 11:
1) Carbamoyl phosphate + L-Ornithine => L-Citrulline. Carbamoyl phosphate + L-Ornithine <=> Orthophosphate + L-Citrulline (R01398, EC 2.1.3.3). Catalysed by ornithine carbamoyltransferase: argF (H9L21_09880).
2) L-Citrulline + L-Aspartate => N-(L-Arginino)succinate. ATP + L-Citrulline + L-Aspartate <=> AMP + Diphosphate + N-(L-Arginino)succinate (R01954, EC 6.3.4.5). Catalysed by argininosuccinate synthase: argG (H9L21_09905).
3) N-(L-Arginino)succinate => L-Arginine + Fumarate. N-(L-Arginino)succinate <=> Fumarate + L-Arginine (R01086, EC 4.3.2.1). Catalysed by argininosuccinate lyase: argH (H9L21_09870).

Reaction sequence 12 (genes listed for only part of it):
1) Phosphoenolpyruvate + D-Erythrose 4-phosphate => 2-Dehydro-3-deoxy-D-arabino-heptonate 7-phosphate. Phosphoenolpyruvate + D-Erythrose 4-phosphate + H2O <=> 2-Dehydro-3-deoxy-D-arabino-heptonate 7-phosphate + Orthophosphate (R01826, EC 2.5.1.54). Catalysed by 3-deoxy-7-phosphoheptulonate synthase: H9L21_05935.
2) 2-Dehydro-3-deoxy-D-arabino-heptonate 7-phosphate => 3-Dehydroquinate. 2-Dehydro-3-deoxy-D-arabino-heptonate 7-phosphate <=> 3-Dehydroquinate + Orthophosphate (R03083, EC 4.2.3.4). Catalysed by 3-dehydroquinate synthase: H9L21_06850.
3) 3-Dehydroquinate => 3-Dehydroshikimate. 3-Dehydroquinate <=> 3-Dehydroshikimate + H2O (R03084, EC 4.2.1.10). Catalysed by 3-dehydroquinate dehydratase II: aroQ (H9L21_00680).
4) 3-Dehydroshikimate => Shikimate. Reaction R02413. No gene is listed for this step.
5) Shikimate => Shikimate 3-phosphate. ATP + Shikimate <=> ADP + Shikimate 3-phosphate (R02412, EC 2.7.1.71). Catalysed by shikimate kinase: H9L21_06845.
6) Shikimate 3-phosphate => 5-O-(1-Carboxyvinyl)-3-phosphoshikimate. Phosphoenolpyruvate + Shikimate 3-phosphate <=> Orthophosphate + 5-O-(1-Carboxyvinyl)-3-phosphoshikimate (R03460, EC 2.5.1.19). Catalysed by 3-phosphoshikimate 1-carboxyvinyltransferase: aroA (H9L21_10685).
7) 5-O-(1-Carboxyvinyl)-3-phosphoshikimate => Chorismate. 5-O-(1-Carboxyvinyl)-3-phosphoshikimate <=> Chorismate + Orthophosphate (R01714, EC 4.2.3.5). Catalysed by chorismate synthase: aroC (H9L21_06840).

Reaction sequence 13 (genes listed for only part of it):
1) Chorismate => Anthranilate. Reaction R00985 or R00986. No gene is listed for this step.
2) Anthranilate => N-(5-Phospho-D-ribosyl)anthranilate. N-(5-Phospho-D-ribosyl)anthranilate + Diphosphate <=> Anthranilate + 5-Phospho-alpha-D-ribose 1-diphosphate (R01073, EC 2.4.2.18). Catalysed by anthranilate phosphoribosyltransferase: trpD (H9L21_05880).
3) N-(5-Phospho-D-ribosyl)anthranilate <=> 1-(2-Carboxyphenylamino)-1-deoxy-D-ribulose 5-phosphate (R03509, EC 5.3.1.24). Catalysed by phosphoribosylanthranilate isomerase: H9L21_06640; phosphoribosyl isomerase A: priA.
4) 1-(2-Carboxyphenylamino)-1-deoxy-D-ribulose 5-phosphate => Indoleglycerol phosphate. 1-(2-Carboxyphenylamino)-1-deoxy-D-ribulose 5-phosphate <=> Indoleglycerol phosphate + CO2 + H2O (R03508, EC 4.1.1.48). Catalysed by indole-3-glycerol phosphate synthase: trpC (H9L21_06215).
5) Indoleglycerol phosphate => L-Tryptophan. L-Serine + Indoleglycerol phosphate <=> L-Tryptophan + D-Glyceraldehyde 3-phosphate + H2O (R02722, EC 4.2.1.20). Catalysed by tryptophan synthase alpha chain: H9L21_06225; tryptophan synthase beta chain: trpB (H9L21_06220).

Reaction sequence 14:
1) Chorismate <=> Prephenate (R01715, EC 5.4.99.5). Catalysed by chorismate mutase: H9L21_01020.
2) Prephenate => Phenylpyruvate. Prephenate <=> Phenylpyruvate + H2O + CO2 (R01373, EC 4.2.1.51). Catalysed by prephenate dehydratase: H9L21_12790.
3) Phenylpyruvate => L-Phenylalanine. L-Phenylalanine + 2-Oxoglutarate <=> Phenylpyruvate + L-Glutamate (R00694, EC 2.6.1.9). Catalysed by histidinol-phosphate aminotransferase: H9L21_06135, H9L21_14250.

Reaction sequence 15:
1) Chorismate => Prephenate. Reaction R01715 (H9L21_01020), as in step 1 of reaction sequence 14.
2) Prephenate => 3-(4-Hydroxyphenyl)pyruvate. Prephenate + NAD+ <=> 3-(4-Hydroxyphenyl)pyruvate + CO2 + NADH + H+ (R01728, EC 1.3.1.12). Catalysed by prephenate dehydrogenase: H9L21_09730.
3) 3-(4-Hydroxyphenyl)pyruvate => L-Tyrosine. L-Tyrosine + 2-Oxoglutarate <=> 3-(4-Hydroxyphenyl)pyruvate + L-Glutamate (R00734, EC 2.6.1.9). Catalysed by histidinol-phosphate aminotransferase: H9L21_06135, H9L21_14250.

Reaction sequence 16 (genes listed for only part of it):
1) Pyruvate => (R)-2-Methylmalate. Reaction R07399. No gene is listed for this step.
2) (R)-2-Methylmalate => 2-Methylmaleate. (R)-2-Methylmalate <=> 2-Methylmaleate + H2O (R03896, EC 4.2.1.35). Catalysed by 3-isopropylmalate/(R)-2-methylmalate dehydratase large subunit: leuC (H9L21_05215); 3-isopropylmalate/(R)-2-methylmalate dehydratase small subunit: leuD (H9L21_05220).
3) 2-Methylmaleate => D-erythro-3-Methylmalate. 2-Methylmaleate + H2O <=> D-erythro-3-Methylmalate (R03898, EC 4.2.1.35). Catalysed by 3-isopropylmalate/(R)-2-methylmalate dehydratase large subunit: leuC; 3-isopropylmalate/(R)-2-methylmalate dehydratase small subunit: leuD.
4) D-erythro-3-Methylmalate => 2-Oxobutanoate. 2-Oxobutanoate + CO2 + NADH + H+ <=> D-erythro-3-Methylmalate + NAD+ (R00994, EC 1.1.1.85). Catalysed by 3-isopropylmalate dehydrogenase: H9L21_09925.

Reaction sequence 17 (genes listed for only part of it):
1) D-Ribulose 5-phosphate + Formaldehyde <=> D-arabino-Hex-3-ulose 6-phosphate. Reaction R05338. No gene is listed for this step.
2) D-arabino-Hex-3-ulose 6-phosphate <=> D-Fructose 6-phosphate. Reaction R05339. No gene is listed for this step.
3) D-Fructose 6-phosphate <=> D-Fructose 1,6-bisphosphate. ATP + D-Fructose 6-phosphate <=> ADP + D-Fructose 1,6-bisphosphate (R00756, EC 2.7.1.11). Catalysed by 6-phosphofructokinase 1: H9L21_14440.
4) D-Fructose 1,6-bisphosphate <=> D-Glyceraldehyde 3-phosphate. D-Fructose 1,6-bisphosphate <=> Glycerone phosphate + D-Glyceraldehyde 3-phosphate (R01068, EC 4.1.2.13). Catalysed by fructose-bisphosphate aldolase, class II: fbaA (H9L21_01110).

Further reactions:
* L-Threonine => 2-Oxobutanoate. L-Threonine <=> 2-Oxobutanoate + Ammonia (R00996, EC 4.3.1.19). Catalysed by threonine dehydratase: H9L21_03475.
* L-Methionine => S-Adenosyl-L-methionine. Orthophosphate + Diphosphate + S-Adenosyl-L-methionine <=> ATP + L-Methionine + H2O (R00177, EC 2.5.1.6). Catalysed by S-adenosylmethionine synthetase: H9L21_07105.
* S-Adenosyl-L-homocysteine => S-Ribosyl-L-homocysteine. S-Adenosyl-L-homocysteine + H2O <=> S-Ribosyl-L-homocysteine + Adenine (R00194, EC 3.2.2.9). Catalysed by adenosylhomocysteine nucleosidase: H9L21_04285.
* O-Phospho-L-homoserine => L-Threonine. O-Phospho-L-homoserine + H2O <=> L-Threonine + Orthophosphate (R01466, EC 4.2.3.1). Catalysed by threonine synthase: H9L21_10510, H9L21_13190.
* L-Arogenate => L-Phenylalanine. L-Arogenate <=> L-Phenylalanine + H2O + CO2 (R00691, EC 4.2.1.51). Catalysed by prephenate dehydratase: H9L21_12790.
* O-Acetyl-L-serine + Hydrogen sulfide => L-Cysteine. O-Acetyl-L-serine + Hydrogen sulfide <=> L-Cysteine + Acetate (R00897, EC 2.5.1.47). Catalysed by cysteine synthase: H9L21_02010.
* L-Serine + L-Homocysteine => L-Cystathionine. L-Serine + L-Homocysteine <=> L-Cystathionine + H2O (R01290, EC 4.2.1.22). Catalysed by cystathionine beta-synthase: H9L21_06450.
* D-Ribose 5-phosphate => 5-Phospho-alpha-D-ribose 1-diphosphate. ATP + D-Ribose 5-phosphate <=> AMP + 5-Phospho-alpha-D-ribose 1-diphosphate (R01049, EC 2.7.6.1). Catalysed by ribose-phosphate pyrophosphokinase: H9L21_03230, prs (H9L21_11940).
* 3-Methyl-2-oxobutanoic acid => alpha-Isopropylmalate. alpha-Isopropylmalate + CoA <=> Acetyl-CoA + 3-Methyl-2-oxobutanoic acid + H2O (R01213, EC 2.3.3.13). Catalysed by 2-isopropylmalate synthase: leuA (H9L21_05050), H9L21_07225.
* alpha-Isopropylmalate => (2R,3S)-3-Isopropylmalate. (2R,3S)-3-Isopropylmalate <=> alpha-Isopropylmalate (R10170, EC 4.2.1.33). Catalysed by 3-isopropylmalate/(R)-2-methylmalate dehydratase large subunit: leuC; 3-isopropylmalate/(R)-2-methylmalate dehydratase small subunit: leuD.
* (2R,3S)-3-Isopropylmalate => 4-Methyl-2-oxopentanoate. (2R,3S)-3-Isopropylmalate + NAD+ <=> 4-Methyl-2-oxopentanoate + CO2 + NADH + H+ (R10052, EC 1.1.1.85). Catalysed by 3-isopropylmalate dehydrogenase: H9L21_09925.
* L-Glutamate => L-Glutamine. ATP + L-Glutamate + Ammonia <=> ADP + Orthophosphate + L-Glutamine (R00253, EC 6.3.1.2). Catalysed by glutamine synthetase: glnT (H9L21_01685), H9L21_05525, glnA (H9L21_05675).
* L-Glutamine => L-Glutamate. 2 L-Glutamate + NADP+ <=> L-Glutamine + 2-Oxoglutarate + NADPH + H+ (R00114, EC 1.4.1.13). Catalysed by glutamate synthase (NADPH) large chain: gltB (H9L21_09190); glutamate synthase (NADPH) small chain: H9L21_09185.
* Glycine <=> L-Serine. 5,10-Methylenetetrahydrofolate + Glycine + H2O <=> Tetrahydrofolate + L-Serine (R00945, EC 2.1.2.1). Catalysed by glycine hydroxymethyltransferase: H9L21_00205.
* L-Serine => Pyruvate. L-Serine <=> Pyruvate + Ammonia (R00220, EC 4.3.1.19). Catalysed by threonine dehydratase: H9L21_03475.
* L-Ornithine => L-Proline. L-Ornithine <=> L-Proline + Ammonia (R00671, EC 4.3.1.12). Catalysed by ornithine cyclodeaminase: H9L21_10860.
* 2-Oxoglutarate <=> L-Glutamate. L-Alanine + 2-Oxoglutarate <=> Pyruvate + L-Glutamate (R00258, EC 2.6.1.2). Catalysed by alanine-synthesizing transaminase: H9L21_06080.
* (S)-1-Pyrroline-5-carboxylate => L-Proline. L-Proline + NAD+ <=> (S)-1-Pyrroline-5-carboxylate + NADH + H+ (R01248, EC 1.5.1.2). Catalysed by pyrroline-5-carboxylate reductase: H9L21_01850.
* O-Phospho-L-serine => L-Cysteine. O-Phospho-L-serine + Hydrogen sulfide <=> L-Cysteine + Orthophosphate (R07274, EC 2.5.1.47). Catalysed by cysteine synthase: H9L21_02010.
* L-Phenylalanine => L-Tyrosine. Tetrahydrobiopterin + L-Phenylalanine + Oxygen <=> Dihydrobiopterin + L-Tyrosine + H2O (R01795, EC 1.14.16.1). Catalysed by phenylalanine-4-hydroxylase: H9L21_09405.
* L-Histidinol => L-Histidine. L-Histidinol + 2 NAD+ + H2O <=> L-Histidine + 2 NADH + 2 H+ (R01158, EC 1.1.1.23). Catalysed by histidinol dehydrogenase: hisD.
* L-Leucine <=> 4-Methyl-2-oxopentanoate. L-Leucine + 2-Oxoglutarate <=> 4-Methyl-2-oxopentanoate + L-Glutamate (R01090, EC 2.6.1.42). Catalysed by branched-chain amino acid aminotransferase: H9L21_06585, H9L21_09920.

This pathway is Biosynthesis of amino acids - Aeromicrobium senzhongii.
KEGG pathway asez01230
Class: Pathway map

Modules complete in this genome:
* Valine/isoleucine biosynthesis, pyruvate => valine / 2-oxobutanoate => isoleucine (M00019)
* Serine biosynthesis, glycerate-3P => serine (M00020)
* Histidine biosynthesis, PRPP => histidine (M00026)
* Ornithine biosynthesis, glutamate => ornithine (M00028)
* Citrate cycle, first carbon oxidation, oxaloacetate => 2-oxoglutarate (M00010)
* Glycolysis, core module involving three-carbon compounds (M00002)
* PRPP biosynthesis, ribose-5P => PRPP (M00005)
* Pentose phosphate pathway, non-oxidative phase, fructose-6P => ribose-5P (M00007)
* Proline biosynthesis, glutamate => proline (M00015)
* Lysine biosynthesis, succinyl-DAP pathway, aspartate => lysine (M00016)
* Methionine biosynthesis, aspartate => homoserine => methionine (M00017)
* Threonine biosynthesis, aspartate => homoserine => threonine (M00018)
* Isoleucine biosynthesis, threonine => 2-oxobutanoate => isoleucine (M00570)
* Leucine biosynthesis, 2-oxoisovalerate => 2-oxoisocaproate (M00432)
* Arginine biosynthesis, ornithine => arginine (M00844)
